KBase model GCF_000018605.1: Glycerophospholipid metabolism
Organism: Petrotoga mobilis SJ95
90 reactions and 11 genes.
The model file names no subsystems; reactions are grouped by the subsystem or pathway that their identifiers have in BiGG, VMH, KEGG or MetaCyc, so a group may be only a fragment of its pathway.

- H2O + 1-Acyl-sn-glycero-3-phosphoethanolamine hexadec-9-enoyl <=> H+ + Glycerophosphoethanolamine + hexadecenoate in the cytosol. Lysophospholipase L1 (2-acylglycerophosphoethanolamine, n-C16:1) (periplasm) (EC 3.1.1.5), encoded by PMOB_RS00165.
- H2O + 2-Acyl-sn-glycero-3-phosphoethanolamine dodecanoyl <=> H+ + Glycerophosphoethanolamine + ddca in the cytosol. Lysophospholipase L2 (2-acylglycerophosphoethanolamine, n-C12:0) (EC 3.1.1.5), encoded by PMOB_RS00165.
- H2O + L-2-Lysophosphatidylethanolamine <=> H+ + Glycerophosphoethanolamine + octadecenoate in the cytosol. Lysophospholipase L1 (2-acylglycerophosphoethanolamine, n-C18:1) (periplasm) (EC 3.1.1.5), encoded by PMOB_RS00165.
- H2O + 2-Acyl-sn-glycero-3-phosphoethanolamine (n-C16:0) <=> H+ + Palmitate + Glycerophosphoethanolamine in the cytosol. Lysophospholipase L2 (2-acylglycerophosphoethanolamine, n-C16:0) (EC 3.1.1.5), encoded by PMOB_RS00165.
- H2O + 1-hexadecanoyl-sn-glycerol 3-phosphate <=> 2 H+ + Glycerol-3-phosphate + Palmitate in the cytosol. Lysophospholipase L1 (2-acylglycerophosphotidate, n-C16:0) (periplasm) (EC 3.1.1.5), encoded by PMOB_RS00165.
- H2O + 2-dodecanoyl-sn-glycerol 3-phosphate <=> 2 H+ + Glycerol-3-phosphate + ddca in the cytosol. Lysophospholipase L2 (2-acylglycerophosphotidate, n-C12:0) (EC 3.1.1.5), encoded by PMOB_RS00165.
- H2O + 1-dodecanoyl-sn-glycerol 3-phosphate <=> H+ + Glycerol-3-phosphate + ddca in the cytosol. Lysophospholipase L1 (2-acylglycerophosphotidate, n-C12:0) (periplasm) (EC 3.1.1.5), encoded by PMOB_RS00165.
- H2O + 2-octadec-11-enoyl-sn-glycerol 3-phosphate <=> 2 H+ + Glycerol-3-phosphate + octadecenoate in the cytosol. Lysophospholipase L2 (2-acylglycerophosphotidate, n-C18:1) (EC 3.1.1.5), encoded by PMOB_RS00165.
- H2O + 1-octadec-11-enoyl-sn-glycerol 3-phosphate <=> 2 H+ + Glycerol-3-phosphate + octadecenoate in the cytosol. Lysophospholipase L1 (2-acylglycerophosphotidate, n-C18:1) (periplasm) (EC 3.1.1.5), encoded by PMOB_RS00165.
- NADP + Glycerol-3-phosphate <=> NADPH + H+ + Glycerone-phosphate in the cytosol. sn-Glycerol-3-phosphate:NADP+ 2-oxidoreductase (EC 1.1.1.94), encoded by PMOB_RS07105.
- NAD + Glycerol-3-phosphate <=> NADH + H+ + Glycerone-phosphate in the cytosol. sn-Glycerol-3-phosphate:NAD+ 2-oxidoreductase (EC 1.1.1.8, 1.1.1.94), encoded by PMOB_RS07105.
- H+ + Glycerol-3-phosphate + Octadecanoyl-ACP => ACP + 1-octadecanoyl-sn-glycerol 3-phosphate in the cytosol. glycerol-3-phosphate acyltransferase (C18:0) (EC 2.3.1.15), encoded by PMOB_RS09485 and PMOB_RS04405 and PMOB_RS08300.
- H2O + 1-octadecanoyl-sn-glycerol 3-phosphate <=> H+ + Glycerol-3-phosphate + ocdca in the cytosol. Lysophospholipase L1 (2-acylglycerophosphotidate, n-C18:0) (periplasm) (EC 3.1.1.5), encoded by PMOB_RS00165.
- Glycerol-3-phosphate + CDP-1,2-dihexadecanoylglycerol <=> CMP + Phosphatidylglycerophosphate dihexadecanoyl in the cytosol. Phosphatidylglycerol synthase (n-C16:0) (EC 2.7.8.5), encoded by PMOB_RS00395.
- H2O + Phosphatidylglycerophosphate dihexadecanoyl => Phosphate + H+ + Phosphatidylglycerol dihexadecanoyl in the cytosol. phosphatidylglycerol phosphate phosphatase (n-C16:0) (EC 3.1.3.27), encoded by PMOB_RS10265.
- Glycerol-3-phosphate + CDP-1,2-dioctadec-11-enoylglycerol <=> CMP + Phosphatidylglycerophosphate dioctadec-11-enoyl in the cytosol. Phosphatidylglycerol synthase (n-C18:1) (EC 2.7.8.5), encoded by PMOB_RS00395.
- H2O + Phosphatidylglycerophosphate dioctadec-11-enoyl => Phosphate + H+ + Phosphatidylglycerol dioctadec-11-enoyl in the cytosol. phosphatidylglycerol phosphate phosphatase (n-C18:1) (EC 3.1.3.27), encoded by PMOB_RS10265.
- H2O + 2-octadecanoyl-sn-glycerol 3-phosphate <=> 2 H+ + Glycerol-3-phosphate + ocdca in the cytosol. Lysophospholipase L2 (2-acylglycerophosphotidate, n-C18:0) (EC 3.1.1.5), encoded by PMOB_RS00165.
- H2O + 2-hexadec-9-enoyl-sn-glycerol 3-phosphate <=> 2 H+ + Glycerol-3-phosphate + hexadecenoate in the cytosol. Lysophospholipase L2 (2-acylglycerophosphotidate, n-C16:1) (EC 3.1.1.5), encoded by PMOB_RS00165.
- Glycerol-3-phosphate + Dodecanoyl-ACP => ACP + 1-dodecanoyl-sn-glycerol 3-phosphate in the cytosol. glycerol-3-phosphate acyltransferase (C12:0) (EC 2.3.1.15), encoded by PMOB_RS09485 and PMOB_RS04405 and PMOB_RS08300.
- H+ + Dodecanoyl-ACP + 1-dodecanoyl-sn-glycerol 3-phosphate => ACP + 1,2-didodecanoyl-sn-glycerol 3-phosphate in the cytosol. 1-tetradecanoyl-sn-glycerol 3-phosphate O-acyltransferase (n-C12:0) (EC 2.3.1.51), encoded by PMOB_RS00960.
- CTP + 1,2-didodecanoyl-sn-glycerol 3-phosphate <=> PPi + H+ + CDP-1,2-didodecanoylglycerol in the cytosol. CDP-diacylglycerol synthetase (n-C12:0) (EC 2.7.7.41), encoded by PMOB_RS03220.
- Glycerol-3-phosphate + CDP-1,2-didodecanoylglycerol <=> CMP + Phosphatidylglycerophosphate didodecanoyl in the cytosol. Phosphatidylglycerol synthase (n-C12:0) (EC 2.7.8.5), encoded by PMOB_RS00395.
- H2O + Phosphatidylglycerophosphate didodecanoyl => Phosphate + H+ + Phosphatidylglycerol didodecanoyl in the cytosol. phosphatidylglycerol phosphate phosphatase (n-C14:0) (EC 3.1.3.27), encoded by PMOB_RS10265.
- ATP + 1,2-Diacyl-sn-glycerol didodecanoyl <=> ADP + 1,2-didodecanoyl-sn-glycerol 3-phosphate in the cytosol. diacylglycerol kinase (n-C12:0) (EC 2.7.1.107), encoded by PMOB_RS01040.
- Glycerol-3-phosphate + CDP-1,2-dioctadecanoylglycerol <=> CMP + Phosphatidylglycerophosphate dioctadecanoyl in the cytosol. Phosphatidylglycerol synthase (n-C18:0) (EC 2.7.8.5), encoded by PMOB_RS00395.
- H2O + Phosphatidylglycerophosphate dioctadecanoyl => Phosphate + H+ + Phosphatidylglycerol dioctadecanoyl in the cytosol. phosphatidylglycerol phosphate phosphatase (n-C18:0) (EC 3.1.3.27), encoded by PMOB_RS10265.
- H2O + 2-hexadecanoyl-sn-glycerol 3-phosphate <=> 2 H+ + Glycerol-3-phosphate + Palmitate in the cytosol. Lysophospholipase L2 (2-acylglycerophosphotidate, n-C16:0) (EC 3.1.1.5), encoded by PMOB_RS00165.
- Glycerol-3-phosphate + Myristoyl-ACP => ACP + 1-tetradecanoyl-sn-glycerol 3-phosphate in the cytosol. glycerol-3-phosphate acyltransferase (C14:0) (EC 2.3.1.15), encoded by PMOB_RS09485 and PMOB_RS04405 and PMOB_RS08300.
- H+ + Myristoyl-ACP + 1-tetradecanoyl-sn-glycerol 3-phosphate => ACP + 1,2-ditetradecanoyl-sn-glycerol 3-phosphate in the cytosol. 1-tetradecanoyl-sn-glycerol 3-phosphate O-acyltransferase (n-C14:0) (EC 2.3.1.51), encoded by PMOB_RS00960.
- CTP + 1,2-ditetradecanoyl-sn-glycerol 3-phosphate <=> PPi + H+ + CDP-1,2-ditetradecanoylglycerol in the cytosol. CDP-diacylglycerol synthetase (n-C14:0) (EC 2.7.7.41), encoded by PMOB_RS03220.
- Glycerol-3-phosphate + CDP-1,2-ditetradecanoylglycerol <=> CMP + Phosphatidylglycerophosphate ditetradecanoyl in the cytosol. Phosphatidylglycerol synthase (n-C14:0) (EC 2.7.8.5), encoded by PMOB_RS00395.
- H2O + Phosphatidylglycerophosphate ditetradecanoyl => Phosphate + H+ + Phosphatidylglycerol ditetradecanoyl in the cytosol. phosphatidylglycerol phosphate phosphatase (n-C14:0) (EC 3.1.3.27), encoded by PMOB_RS10265.
- ATP + 1,2-Diacyl-sn-glycerol ditetradecanoyl <=> ADP + 1,2-ditetradecanoyl-sn-glycerol 3-phosphate in the cytosol. diacylglycerol kinase (n-C14:0) (EC 2.7.1.107), encoded by PMOB_RS01040.
- H2O + 1-tetradecanoyl-sn-glycerol 3-phosphate <=> H+ + Glycerol-3-phosphate + Myristic acid in the cytosol. Lysophospholipase L1 (2-acylglycerophosphotidate, n-C14:0) (periplasm) (EC 3.1.1.5), encoded by PMOB_RS00165.
- 2 H+ + Glycerol-3-phosphate + Octadecenoyl-ACP => ACP + 1-octadec-11-enoyl-sn-glycerol 3-phosphate in the cytosol. glycerol-3-phosphate acyltransferase (C18:1) (EC 2.3.1.15), encoded by PMOB_RS09485 and PMOB_RS04405 and PMOB_RS08300.
- H+ + Octadecenoyl-ACP + 1-octadec-11-enoyl-sn-glycerol 3-phosphate => ACP + 1,2-dioctadec-11-enoyl-sn-glycerol 3-phosphate in the cytosol. 1-octadec-7-enoyl-sn-glycerol 3-phosphate O-acyltransferase (n-C18:1) (EC 2.3.1.51), encoded by PMOB_RS00960.
- ATP + 1,2-Diacyl-sn-glycerol dioctadec-11-enoyl <=> ADP + 1,2-dioctadec-11-enoyl-sn-glycerol 3-phosphate in the cytosol. diacylglycerol kinase (n-C18:1) (EC 2.7.1.107), encoded by PMOB_RS01040.
- CTP + 1,2-dioctadec-11-enoyl-sn-glycerol 3-phosphate <=> PPi + H+ + CDP-1,2-dioctadec-11-enoylglycerol in the cytosol. CDP-diacylglycerol synthetase (n-C18:1) (EC 2.7.7.41), encoded by PMOB_RS03220.
- Glycerol-3-phosphate + CDP-1,2-ditetradec-7-enoylglycerol <=> CMP + Phosphatidylglycerophosphate ditetradec-7-enoyl in the cytosol. Phosphatidylglycerol synthase (n-C14:1) (EC 2.7.8.5), encoded by PMOB_RS00395.
- H2O + Phosphatidylglycerophosphate ditetradec-7-enoyl => Phosphate + H+ + Phosphatidylglycerol ditetradec-7-enoyl in the cytosol. phosphatidylglycerol phosphate phosphatase (n-C14:1) (EC 3.1.3.27), encoded by PMOB_RS10265.
- H2O + Glycerophosphoethanolamine <=> H+ + Glycerol-3-phosphate + Aminoethanol in the cytosol. sn-Glycero-3-phosphoethanolamine glycerophosphohydrolase (EC 3.1.4.2, 3.1.4.46), encoded by PMOB_RS04725.
- H2O + 2-tetradecanoyl-sn-glycerol 3-phosphate <=> 2 H+ + Glycerol-3-phosphate + Myristic acid in the cytosol. Lysophospholipase L2 (2-acylglycerophosphotidate, n-C14:0) (EC 3.1.1.5), encoded by PMOB_RS00165.
- 2 H+ + Glycerol-3-phosphate + Tetradecenoyl-ACP => ACP + 1-tetradec-7-enoyl-sn-glycerol 3-phosphate in the cytosol. glycerol-3-phosphate acyltransferase (C14:1) (EC 2.3.1.15), encoded by PMOB_RS09485 and PMOB_RS04405 and PMOB_RS08300.
- H2O + 1-tetradec-7-enoyl-sn-glycerol 3-phosphate => 2 H+ + Glycerol-3-phosphate + tetradecenoate in the cytosol. Lysophospholipase L1 (2-acylglycerophosphotidate, n-C14:1) (periplasm) (EC 3.1.1.5), encoded by PMOB_RS00165.
- 2 H+ + Glycerol-3-phosphate + Hexadecenoyl-ACP => ACP + 1-hexadec-9-enoyl-sn-glycerol 3-phosphate in the cytosol. glycerol-3-phosphate acyltransferase (C16:1) (EC 2.3.1.15), encoded by PMOB_RS09485 and PMOB_RS04405 and PMOB_RS08300.
- H+ + Hexadecenoyl-ACP + 1-hexadec-9-enoyl-sn-glycerol 3-phosphate => ACP + 1,2-dihexadec-9-enoyl-sn-glycerol 3-phosphate in the cytosol. 1-hexadec-7-enoyl-sn-glycerol 3-phosphate O-acyltransferase (n-C16:1) (EC 2.3.1.51), encoded by PMOB_RS00960.
- CTP + 1,2-dihexadec-9-enoyl-sn-glycerol 3-phosphate <=> PPi + H+ + CDP-1,2-dihexadec-9-enoylglycerol in the cytosol. CDP-diacylglycerol synthetase (n-C16:1) (EC 2.7.7.41), encoded by PMOB_RS03220.
- Glycerol-3-phosphate + CDP-1,2-dihexadec-9-enoylglycerol <=> CMP + Phosphatidylglycerophosphate dihexadec-9-enoyl in the cytosol. Phosphatidylglycerol synthase (n-C16:1) (EC 2.7.8.5), encoded by PMOB_RS00395.
- H2O + Phosphatidylglycerophosphate dihexadec-9-enoyl => Phosphate + H+ + Phosphatidylglycerol dihexadec-9-enoyl in the cytosol. phosphatidylglycerol phosphate phosphatase (n-C16:1) (EC 3.1.3.27), encoded by PMOB_RS10265.
- ATP + 1,2-Diacyl-sn-glycerol dihexadec-9-enoyl <=> ADP + 1,2-dihexadec-9-enoyl-sn-glycerol 3-phosphate in the cytosol. diacylglycerol kinase (n-C16:1) (EC 2.7.1.107), encoded by PMOB_RS01040.
- H2O + 1-hexadec-9-enoyl-sn-glycerol 3-phosphate <=> 2 H+ + Glycerol-3-phosphate + hexadecenoate in the cytosol. Lysophospholipase L1 (2-acylglycerophosphotidate, n-C16:1) (periplasm) (EC 3.1.1.5), encoded by PMOB_RS00165.
- 2 H+ + Glycerol-3-phosphate + Palmitoyl-ACP => ACP + 1-hexadecanoyl-sn-glycerol 3-phosphate in the cytosol. glycerol-3-phosphate acyltransferase (C16:0) (EC 2.3.1.15), encoded by PMOB_RS09485 and PMOB_RS04405 and PMOB_RS08300.
- H+ + Palmitoyl-ACP + 1-hexadecanoyl-sn-glycerol 3-phosphate => ACP + 1,2-dihexadecanoyl-sn-glycerol 3-phosphate in the cytosol. 1-hexadecanoyl-sn-glycerol 3-phosphate O-acyltransferase (n-C16:0) (EC 2.3.1.51), encoded by PMOB_RS00960.
- ATP + 1,2-Diacyl-sn-glycerol dihexadecanoyl <=> ADP + 1,2-dihexadecanoyl-sn-glycerol 3-phosphate in the cytosol. diacylglycerol kinase (n-C16:0) (EC 2.7.1.107), encoded by PMOB_RS01040.
- CTP + 1,2-dihexadecanoyl-sn-glycerol 3-phosphate <=> PPi + H+ + CDP-1,2-dihexadecanoylglycerol in the cytosol. CDP-diacylglycerol synthetase (n-C16:0) (EC 2.7.7.41), encoded by PMOB_RS03220.
- H2O + 1-Acyl-sn-glycero-3-phosphoglycerol hexadec-9-enoyl <=> H+ + Glycerophosphoglycerol + hexadecenoate in the cytosol. Lysophospholipase L1 (2-acylglycerophosphoglycerol, n-C16:1) (periplasm) (EC 3.1.1.5), encoded by PMOB_RS00165.
- H2O + Glycerophosphoglycerol => H+ + Glycerol-3-phosphate + Glycerol in the cytosol. Glycerophosphodiester phosphodiesterase (Glycerophosphoglycerol) (EC 3.1.4.46), encoded by PMOB_RS04725.
- H2O + 2-Acyl-sn-glycero-3-phosphoglycerol dodecanoyl <=> H+ + ddca + Glycerophosphoglycerol in the cytosol. Lysophospholipase L2 (2-acylglycerophosphoglycerol, n-C12:0) (EC 3.1.1.5), encoded by PMOB_RS00165.
- H2O + 1-Acyl-sn-glycero-3-phosphoethanolamine dodecanoyl <=> H+ + Glycerophosphoethanolamine + ddca in the cytosol. Lysophospholipase L1 (2-acylglycerophosphoethanolamine, n-C12:0) (periplasm) (EC 3.1.1.5), encoded by PMOB_RS00165.
- H2O + 2-Acyl-sn-glycero-3-phosphoethanolamine octadec-11-enoyl <=> H+ + Glycerophosphoethanolamine + octadecenoate in the cytosol. Lysophospholipase L2 (2-acylglycerophosphoethanolamine, n-C18:1) (EC 3.1.1.5), encoded by PMOB_RS00165.
- H2O + 2-Acyl-sn-glycero-3-phosphoethanolamine tetradecanoyl <=> H+ + Glycerophosphoethanolamine + Myristic acid in the cytosol. Lysophospholipase L2 (2-acylglycerophosphoethanolamine, n-C14:0) (EC 3.1.1.5), encoded by PMOB_RS00165.
- H2O + 2-Acyl-sn-glycero-3-phosphoethanolamine (n-C18:0) <=> H+ + Glycerophosphoethanolamine + ocdca in the cytosol. Lysophospholipase L2 (2-acylglycerophosphoethanolamine, n-C18:0) (EC 3.1.1.5), encoded by PMOB_RS00165.
- H2O + 1-Acyl-sn-glycero-3-phosphoethanolamine tetradecanoyl <=> H+ + Glycerophosphoethanolamine + Myristic acid in the cytosol. Lysophospholipase L1 (2-acylglycerophosphoethanolamine, n-C14:0) (periplasm) (EC 3.1.1.5), encoded by PMOB_RS00165.
- H2O + 1-Acyl-sn-glycero-3-phosphoethanolamine hexadecanoyl <=> H+ + Palmitate + Glycerophosphoethanolamine in the cytosol. Lysophospholipase L1 (2-acylglycerophosphoethanolamine, n-C16:0) (periplasm) (EC 3.1.1.5), encoded by PMOB_RS00165.
- H2O + 1-Acyl-sn-glycero-3-phosphoglycerol hexadecanoyl <=> H+ + Palmitate + Glycerophosphoglycerol in the cytosol. Lysophospholipase L1 (2-acylglycerophosphoglycerol, n-C16:0) (periplasm) (EC 3.1.1.5), encoded by PMOB_RS00165.
- H2O + 2-Acyl-sn-glycero-3-phosphoglycerol hexadecanoyl <=> H+ + Palmitate + Glycerophosphoglycerol in the cytosol. Lysophospholipase L2 (2-acylglycerophosphoglycerol, n-C16:0) (EC 3.1.1.5), encoded by PMOB_RS00165.
- H2O + 1-Acyl-sn-glycero-3-phosphoglycerol octadecanoyl <=> H+ + ocdca + Glycerophosphoglycerol in the cytosol. Lysophospholipase L1 (2-acylglycerophosphoglycerol, n-C18:0) (periplasm) (EC 3.1.1.5), encoded by PMOB_RS00165.
- H2O + 2-Acyl-sn-glycero-3-phosphoglycerol octadecanoyl <=> H+ + ocdca + Glycerophosphoglycerol in the cytosol. Lysophospholipase L2 (2-acylglycerophosphoglycerol, n-C18:0) (EC 3.1.1.5), encoded by PMOB_RS00165.
- H+ + ocdca + 2-Acyl-sn-glycero-3-phosphoethanolamine (n-C18:0) => H2O + phosphatidylethanolamine dioctadecanoyl in the cytosol. Phospholipase A1 (phosphatidylethanolamine, n-C18:0) (periplasm) (EC 3.1.1.32), no gene assigned.
- H2O + 1-Acyl-sn-glycero-3-phosphoglycerol tetradec-7-enoyl <=> H+ + Glycerophosphoglycerol + tetradecenoate in the cytosol. Lysophospholipase L1 (2-acylglycerophosphoglycerol, n-C14:1) (periplasm) (EC 3.1.1.5), encoded by PMOB_RS00165.
- H2O + 2-Acyl-sn-glycero-3-phosphoglycerol tetradecanoyl <=> H+ + Glycerophosphoglycerol + Myristic acid in the cytosol. Lysophospholipase L2 (2-acylglycerophosphoglycerol, n-C14:0) (EC 3.1.1.5), encoded by PMOB_RS00165.
- H2O + 2-Acyl-sn-glycero-3-phosphoglycerol octadec-11-enoyl <=> H+ + Glycerophosphoglycerol + octadecenoate in the cytosol. Lysophospholipase L2 (2-acylglycerophosphoglycerol, n-C18:1) (EC 3.1.1.5), encoded by PMOB_RS00165.
- H2O + 1-Acyl-sn-glycero-3-phosphoglycerol dodecanoyl <=> H+ + ddca + Glycerophosphoglycerol in the cytosol. Lysophospholipase L1 (2-acylglycerophosphoglycerol, n-C12:0) (periplasm) (EC 3.1.1.5), encoded by PMOB_RS00165.
- H2O + 1-Acyl-sn-glycero-3-phosphoglycerol tetradecanoyl <=> H+ + Glycerophosphoglycerol + Myristic acid in the cytosol. Lysophospholipase L1 (2-acylglycerophosphoglycerol, n-C14:0) (periplasm) (EC 3.1.1.5), encoded by PMOB_RS00165.
- H2O + 1-Acyl-sn-glycero-3-phosphoglycerol octadec-11-enoyl <=> H+ + Glycerophosphoglycerol + octadecenoate in the cytosol. Lysophospholipase L1 (2-acylglycerophosphoglycerol, n-C18:1) (periplasm) (EC 3.1.1.5), encoded by PMOB_RS00165.
- H2O + 2-Acyl-sn-glycero-3-phosphoglycerol hexadec-9-enoyl <=> H+ + Glycerophosphoglycerol + hexadecenoate in the cytosol. Lysophospholipase L2 (2-acylglycerophosphoglycerol, n-C16:1) (EC 3.1.1.5), encoded by PMOB_RS00165.
- H2O + 2-Acyl-sn-glycero-3-phosphoethanolamine hexadec-9-enoyl <=> H+ + Glycerophosphoethanolamine + hexadecenoate in the cytosol. Lysophospholipase L2 (2-acylglycerophosphoethanolamine, n-C16:1) (EC 3.1.1.5), encoded by PMOB_RS00165.
- H2O + 1-Acyl-sn-glycero-3-phosphoethanolamine tetradec-7-enoyl <=> H+ + Glycerophosphoethanolamine + tetradecenoate in the cytosol. Lysophospholipase L1 (2-acylglycerophosphoethanolamine, n-C14:1) (periplasm) (EC 3.1.1.5), encoded by PMOB_RS00165.
- H+ + Tetradecenoyl-ACP + 1-tetradec-7-enoyl-sn-glycerol 3-phosphate => ACP + 1,2-ditetradec-7-enoyl-sn-glycerol 3-phosphate in the cytosol. 1-tetradec-7-enoyl-sn-glycerol 3-phosphate O-acyltransferase (n-C14:1) (EC 2.3.1.51), encoded by PMOB_RS00960.
- ATP + 1,2-Diacyl-sn-glycerol ditetradec-7-enoyl <=> ADP + 1,2-ditetradec-7-enoyl-sn-glycerol 3-phosphate in the cytosol. diacylglycerol kinase (n-C14:1) (EC 2.7.1.107), encoded by PMOB_RS01040.
- CTP + 1,2-ditetradec-7-enoyl-sn-glycerol 3-phosphate <=> PPi + H+ + CDP-1,2-ditetradec-7-enoylglycerol in the cytosol. CDP-diacylglycerol synthetase (n-C14:1) (EC 2.7.7.41), encoded by PMOB_RS03220.
- 2 H+ + Octadecanoyl-ACP + 1-octadecanoyl-sn-glycerol 3-phosphate => ACP + 1,2-dioctadecanoyl-sn-glycerol 3-phosphate in the cytosol. 1-octadecanoyl-sn-glycerol 3-phosphate O-acyltransferase (n-C18:0) (EC 2.3.1.51), encoded by PMOB_RS00960.
- CTP + 1,2-dioctadecanoyl-sn-glycerol 3-phosphate <=> PPi + H+ + CDP-1,2-dioctadecanoylglycerol in the cytosol. CDP-diacylglycerol synthetase (n-C18:0) (EC 2.7.7.41), encoded by PMOB_RS03220.
- ATP + 1,2-Diacyl-sn-glycerol dioctadecanoyl <=> ADP + 1,2-dioctadecanoyl-sn-glycerol 3-phosphate in the cytosol. diacylglycerol kinase (n-C18:0) (EC 2.7.1.107), encoded by PMOB_RS01040.
- H2O + Glycerophosphocholine => H+ + Glycerol-3-phosphate + Choline in the cytosol. sn-Glycero-3-phosphocholine glycerophosphohydrolase (EC 3.1.4.2, 3.1.4.46), encoded by PMOB_RS04725.
- H2O + 2-Acyl-sn-glycero-3-phosphoglycerol tetradec-7-enoyl => H+ + Glycerophosphoglycerol + tetradecenoate in the cytosol. Lysophospholipase L2 (2-acylglycerophosphoglycerol, n-C14:1) (EC 3.1.1.5), encoded by PMOB_RS00165.
- H2O + 2-Acyl-sn-glycero-3-phosphoethanolamine tetradec-7-enoyl => H+ + Glycerophosphoethanolamine + tetradecenoate in the cytosol. Lysophospholipase L2 (2-acylglycerophosphoethanolamine, n-C14:1) (EC 3.1.1.5), encoded by PMOB_RS00165.
- H2O + H+ + L-2-Lysophosphatidylethanolamine => Glycerophosphoethanolamine + ocdca in the cytosol. Lysophospholipase L1 (2-acylglycerophosphoethanolamine, n-C18:0) (periplasm) (EC 3.1.1.5), encoded by PMOB_RS00165.
- H2O + 2-tetradec-7-enoyl-sn-glycerol 3-phosphate => 2 H+ + Glycerol-3-phosphate + tetradecenoate in the cytosol. Lysophospholipase L2 (2-acylglycerophosphotidate, n-C14:1) (EC 3.1.1.5), encoded by PMOB_RS00165.